Reactions with no subsystem in an organism or community that the file does not name (part 1 of 2)
Subsystem of tmpcompute (MatheusAmorim7/archivesforfastcore), a genome-scale metabolic model of an organism or community that the file does not name. It holds 508 reactions.

reaction | equation | compartment | EC | gene rule | PMID
r0057 | NAD+(m) + Malate(m) ⇌ Pyruvate(m) + CO2(m) + NADH(m) | mito | - | - | -
r0073 | Glutamate(m) + NAD+(m) + H2O(m) ⇌ AKG(m) + NADH(m) + NH3(m) | mito | - | - | -
r0105 | NAD+(m) + Malate(m) ⇌ OAA(m) + NADH(m) | mito | - | - | -
r0382 | Dihydrolipoamide(m) + NAD+(m) ⇌ Lipoamide(m) + NADH(m) | mito | - | - | -
r0425: EC:1.1.1.42 | Isocitrate(m) + NAD+(m) ⇌ Oxalosuccinate(m) + NADH(m) | mito | - | - | -
r0448 | 2-Oxoadipate(m) + CoA(m) + NAD+(m) ⇌ Glutaryl-CoA(m) + CO2(m) + NADH(m) | mito | - | - | -
r0460 | (S)-3-Hydroxybutyryl-CoA(m) + NAD+(m) ⇌ NADH(m) + Acetoacetyl-CoA(m) | mito | - | - | -
r0600 | 3-Methyl-2-oxobutyrate(m) + CoA(m) + NAD+(m) ⇌ Isobutyryl-CoA(m) + CO2(m) + NADH(m) | mito | - | - | -
r0601 | 4-Methyl-2-oxopentanoate(m) + CoA(m) + NAD+(m) ⇌ Isovaleryl-CoA(m) + CO2(m) + NADH(m) | mito | - | - | -
r0602 | 2-Oxo-3-methylvalerate(m) + CoA(m) + NAD+(m) ⇌ 2-Methylbutyryl-CoA(m) + CO2(m) + NADH(m) | mito | - | - | -
r0624 | 2-Methyl-3-oxopropanoate(m) + CoA(m) + NAD+(m) ⇌ (R)-Methylmalonyl-CoA(m) + NADH(m) | mito | - | - | -
r0664 | NAD+(m) + (S)-3-Hydroxy-2-methylbutyryl-CoA(m) ⇌ 2-Methylacetoacetyl-CoA(m) + NADH(m) | mito | - | - | -
r0722 | (S)-3-Hydroxydodecanoyl-CoA(m) + NAD+(m) ⇌ 3-Oxododecanoyl-CoA(m) + NADH(m) | mito | - | - | -
r0726 | (S)-Hydroxydecanoyl-CoA(m) + NAD+(m) ⇌ 3-Oxodecanoyl-CoA(m) + NADH(m) | mito | - | - | -
r1114 | AKG(m) + CoA(m) + NAD+(m) ⇌ NADH(m) + CO2(m) + Succinyl-CoA(m) | mito | - | - | -
r1154 | CoA(m) + NAD+(m) + 2-Oxobutyrate(m) ⇌ CO2(m) + Propanoyl-CoA(m) + NADH(m) | mito | - | - | -
r1476 | NAD+(m) + cis-(3S)-hydroxytetradec-7-enoyl-CoA(m) ⇌ 3-oxomyrist-7-enoyl-CoA(m) + NADH(m) | mito | - | - | -
r1478 | NAD+(m) + (S)-3-hydroxypalmitoleoyl-CoA(m) ⇌ NADH(m) + 3-oxopalmitoleoyl-CoA(m) | mito | - | - | -
r1486 | NAD+(m) + 3(S)-3-hydroxydodecen-(5Z)-oyl-CoA(m) ⇌ 3-oxolaur-cis-5-enoyl-CoA(m) + NADH(m) | mito | - | - | -
r1479 | CoA(m) + 3-oxolaur-cis-5-enoyl-CoA(m) ⇌ Acetyl-CoA(m) + (3Z)-Dodecenoyl-CoA(m) | mito | - | - | -
r0062 | Acetyl-CoA(m) + H2O(m) → CoA(m) + Acetate(m) | mito | - | - | -
r0056 | Pyruvate(m) + CoA(m) + NAD+(m) → Acetyl-CoA(m) + CO2(m) + NADH(m) | mito | - | - | -
r0034 | 2 ATP(m) + CO2(m) + H2O(m) + NH3(m) ⇌ 2 ADP(m) + Pi(m) + Carbamoyl-P(m) | mito | - | - | -
r0031 | ATP(m) + AMP(m) ⇌ 2 ADP(m) | mito | - | - | -
r0102 | ATP(m) + GMP(m) ⇌ ADP(m) + GDP(m) | mito | - | - | -
r0106 | ATP(m) + Pyruvate(m) + HCO3-(m) ⇌ ADP(m) + Pi(m) + OAA(m) | mito | - | - | -
r0112 | ATP(m) + Succinate(m) + CoA(m) ⇌ ADP(m) + Pi(m) + Succinyl-CoA(m) | mito | - | - | -
r0279 | ATP(m) + dADP(m) ⇌ ADP(m) + dATP(m) | mito | - | - | -
r0299 | ATP(m) + Guanosine(m) ⇌ ADP(m) + GMP(m) | mito | - | - | -
r0658 | ATP(m) + 3-Methylcrotonyl-CoA(m) + HCO3-(m) ⇌ ADP(m) + Pi(m) + 3-Methylglutaconyl-CoA(m) | mito | - | - | -
r0125 | GTP(m) + Succinate(m) + CoA(m) ⇌ GDP(m) + Pi(m) + Succinyl-CoA(m) | mito | - | - | -
r0329 | Carbamoyl-P(m) + Ornithine(m) ⇌ Pi(m) + Citrulline(m) | mito | - | - | -
r0619 | L-Glutamate_5-semialdehyde(m) + Pi(m) + NADP+(m) ⇌ NADPH(m) + Glutamyl-5P(m) | mito | - | - | -
r0059 | Malate(m) + NADP+(m) ⇌ Pyruvate(m) + CO2(m) + NADPH(m) | mito | - | - | -
r0075 | Glutamate(m) + H2O(m) + NADP+(m) ⇌ AKG(m) + NADPH(m) + NH3(m) | mito | - | - | -
r0180 | H2O(m) + Saccharopine(m) + NADP+(m) ⇌ AKG(m) + NADPH(m) + Lysine(m) | mito | - | - | -
r0309 | Palmitoyl-CoA(m) + NADP+(m) ⇌ (2E)-Hexadecenoyl-CoA(m) + NADPH(m) | mito | - | - | -
r0423: Isocitrate:NADP+ oxidoreductase (decarboxylating) Citrate cycle (TCA cycle) EC:1.1.1.42 | Isocitrate(m) + NADP+(m) ⇌ Oxalosuccinate(m) + NADPH(m) | mito | 1.1.1.42 | - | -
r0638 | Lauroyl-CoA(m) + NADP+(m) ⇌ (2E)-Dodecenoyl-CoA(m) + NADPH(m) | mito | - | - | -
r0735 | Decanoyl-CoA(m) + NADP+(m) ⇌ (2E)-Decenoyl-CoA(m) + NADPH(m) | mito | - | - | -
r0742 | 3alpha,7alpha,12alpha-Trihydroxycoprostane(m) + NADPH(m) + O2(m) ⇌ 5beta-Cholestane-3alpha,7alpha,12alpha,26-tetrol(m) + H2O(m) + NADP+(m) | mito | - | - | -
r0008 | PPi(m) + H2O(m) → 2 Pi(m) | mito | - | - | -
r0078 | Glutamine(m) + H2O(m) → Glutamate(m) + NH3(m) | mito | - | - | -
r0072 | ATP(m) + Glutamate(m) → ADP(m) + Glutamyl-5P(m) | mito | - | - | -
r0081 | Alanine(m) + AKG(m) ⇌ Pyruvate(m) + Glutamate(m) | mito | - | - | -
r0383: Pyruvate:[dihydrolipoyllysine-residue acetyltransferase]-lipoyllysine 2-oxidoreductase (decarboxylating, acceptor-acetylating) EC:1.2.4.1 | Pyruvate(m) + Lipoamide(m) → S-Acetyldihydrolipoamide(m) + CO2(m) | mito | 1.2.4.1 | - | -
r0083: Oxalosuccinate:NADP+ oxidoreductase (decarboxylating) Citrate cycle (TCA cycle) EC:1.1.1.42 | Oxalosuccinate(m) ⇌ AKG(m) + CO2(m) | mito | 1.1.1.42 | - | -
r0110 | AKG(m) + Aspartate(m) ⇌ OAA(m) + Glutamate(m) | mito | - | - | -
r0167 | AKG(m) + Ornithine(m) ⇌ L-Glutamate_5-semialdehyde(m) + Glutamate(m) | mito | - | - | -
r0217 | beta-Alanine(m) + AKG(m) ⇌ Glutamate(m) + 3-Oxopropanoate(m) | mito | - | - | -
r0262 | Leucine(m) + AKG(m) ⇌ Glutamate(m) + 4-Methyl-2-oxopentanoate(m) | mito | - | - | -
r0264 | Isoleucine(m) + AKG(m) ⇌ Glutamate(m) + 2-Oxo-3-methylvalerate(m) | mito | - | - | -
r1097 | 3 Alanine(m) + Cysteine(m) + 9 Glutamate(m) + 3 Phenylalanine(m) + 3 Glycine(m) + Histidine(m) + 8 Isoleucine(m) + 10 Leucine(m) + 5 Methionine(m) + 5 Proline(m) + 3 Glutamine(m) + Arginine(m) + 3 Serine(m) + Threonine(m) + 6 Valine(m) + 4 Tyrosine(m) + 348 ATP(m) + 348 H2O(m) + 13 Aspartate(m) + 7 Lysine(m) + Asparagine(m) → mitoApo-ACP(m) + 261 ADP(m) + 261 Pi(m) + 87 AMP(m) + 87 PPi(m) | mito | - | - | -
r1359 | mitoApo-ACP(m) + 43 ATP(m) + 43 H2O(m) → 8 Isoleucine(m) + 10 Leucine(m) + 5 Methionine(m) + 3 Alanine(m) + 9 Glutamate(m) + Histidine(m) + 3 Glutamine(m) + Arginine(m) + 6 Valine(m) + Cysteine(m) + 3 Phenylalanine(m) + 3 Glycine(m) + 5 Proline(m) + 3 Serine(m) + Threonine(m) + 4 Tyrosine(m) + 43 ADP(m) + 43 Pi(m) + 13 Aspartate(m) + 7 Lysine(m) + Asparagine(m) | mito | - | - | -
r1453 | Proline(m) + Ubiquinol(m) ⇌ 1-Pyrroline-5-carboxylate(m) + Ubiquinone(m) | mito | - | - | -
r0175 | 1-Pyrroline-5-carboxylate(m) + H2O(m) ⇌ L-Glutamate_5-semialdehyde(m) | mito | - | - | -
r0263 | Valine(m) + AKG(m) → Glutamate(m) + 3-Methyl-2-oxobutyrate(m) | mito | - | - | -
r0385: 3-methyl-2-oxobutanoate:[dihydrolipoyllysine-residue (2-methylpropanoyl)transferase] lipoyllysine 2-oxidoreductase (decarboxylating, acceptor-2-methylpropanoylating) EC:1.2.4.4 | 3-Methyl-2-oxobutyrate(m) + Lipoamide(m) → CO2(m) + S-(2-Methylpropanoyl)-dihydrolipoamide(m) | mito | 1.2.4.4 | - | -
r0561 | Isobutyryl-CoA(m) + Dihydrolipoamide(m) ⇌ CoA(m) + S-(2-Methylpropanoyl)-dihydrolipoamide(m) | mito | - | - | -
r0070 | 2 Acetyl-CoA(m) ⇌ CoA(m) + Acetoacetyl-CoA(m) | mito | - | - | -
r0107 | Citrate(m) + CoA(m) ⇌ Acetyl-CoA(m) + H2O(m) + OAA(m) | mito | - | - | -
r0259 | Malate(m) ⇌ Fumarate(m) + H2O(m) | mito | - | - | -
r0351 | dTMP(m) + H2O(m) → Thymidine(m) + Pi(m) | mito | - | - | -
r0393: D-Glyceraldehyde:NAD+ oxidoreductase Glycerolipid metabolism EC:1.2.1.3 | Glyceraldehyde(m) + NAD+(m) + H2O(m) → Glycerate(m) + NADH(m) | mito | 1.2.1.3 | - | -
r0340: ATP:(R)-glycerate 3-phosphotransferase Glycine, serine and threonine metabolism EC:2.7.1.31 | ATP(m) + Glycerate(m) → ADP(m) + 3PG(m) | mito | 2.7.1.31 | - | -
r0462 | HMG-CoA(m) + CoA(m) ⇌ Acetyl-CoA(m) + H2O(m) + Acetoacetyl-CoA(m) | mito | - | - | -
r0490 | HMG-CoA(m) ⇌ 3-Methylglutaconyl-CoA(m) + H2O(m) | mito | - | - | -
r0500 | H2O(m) + dUTP(m) → dUMP(m) + PPi(m) | mito | - | - | -
r0588 | (S)-3-Hydroxybutyryl-CoA(m) ⇌ Crotonyl-CoA(m) + H2O(m) | mito | - | - | -
r0592 | 3-Hydroxypropionyl-CoA(m) ⇌ H2O(m) + Acrylyl-CoA(m) | mito | - | - | -
r0660 | (S)-3-Hydroxydodecanoyl-CoA(m) ⇌ (2E)-Dodecenoyl-CoA(m) + H2O(m) | mito | - | - | -
r0665 | (S)-3-Hydroxy-2-methylbutyryl-CoA(m) ⇌ H2O(m) + Tiglyl-CoA(m) | mito | - | - | -
r0716: (S)-3-Hydroxyhexadecanoyl-CoA hydro-lyase Fatty acid elongation in mitochondria / Fatty acid metabolism EC:4.2.1.17 | (S)-3-Hydroxyhexadecanoyl-CoA(m) ⇌ (2E)-Hexadecenoyl-CoA(m) + H2O(m) | mito | - | - | -
r0728 | (S)-Hydroxydecanoyl-CoA(m) ⇌ (2E)-Decenoyl-CoA(m) + H2O(m) | mito | - | - | -
r0779: 3-Hydroxy-2-Methylpropanoyl Coenzyme A Hydrolase | 3-Hydroxyisobutyryl-CoA(m) + H2O(m) → 3-Hydroxyisobutyrate(m) + CoA(m) | mito | - | - | -
r0174 | CoA(m) + NAD+(m) + 3-Oxopropanoate(m) → Acetyl-CoA(m) + CO2(m) + NADH(m) | mito | - | - | -
r0185 | ATP(m) + Acetyl-CoA(m) + HCO3-(m) → ADP(m) + Pi(m) + Malonyl-CoA(m) | mito | - | - | -
r0064 | Malonyl-CoA(m) → Acetyl-CoA(m) + CO2(m) | mito | - | - | -
r0222 | Propanoyl-CoA(m) + Acetyl-CoA(m) ⇌ CoA(m) + 2-Methylacetoacetyl-CoA(m) | mito | - | - | -
r0223 | 2-Methyl-3-oxopropanoate(m) + CoA(m) + NAD+(m) → Propanoyl-CoA(m) + CO2(m) + NADH(m) | mito | - | - | -
r0414 | ATP(m) + Propanoyl-CoA(m) + HCO3-(m) → ADP(m) + Pi(m) + Methylmalonyl-CoA(m) | mito | - | - | -
r0572 | (R)-Methylmalonyl-CoA(m) ⇌ Methylmalonyl-CoA(m) | mito | - | - | -
r0683 | Propanoyl-CoA(m) + Ubiquinone(m) → Ubiquinol(m) + Acrylyl-CoA(m) | mito | - | - | -
r0436 | Palmitoyl-CoA(m) + L-Carnitine(m) ⇌ CoA(m) + L-Palmitoylcarnitine(m) | mito | - | - | -
r0535 | Acetyl-CoA(m) + L-Carnitine(m) ⇌ CoA(m) + O-Acetylcarnitine(m) | mito | - | - | -
r0555: Acetyl-CoA:enzyme N6-(dihydrolipoyl)lysine S-acetyltransferase Glycolysis / Gluconeogenesis / Alanine and aspartate metabolism / Pyruvate metabolism EC:2.3.1.12 | Acetyl-CoA(m) + Dihydrolipoamide(m) ⇌ CoA(m) + S-Acetyldihydrolipoamide(m) | mito | 2.3.1.12, 2.3.1.168 | - | -
r0556: Succinyl-CoA:enzyme N6-(dihydrolipoyl)lysine S-succinyltransferase Citrate cycle (TCA cycle) EC:2.3.1.61 | Dihydrolipoamide(m) + Succinyl-CoA(m) ⇌ CoA(m) + S-Succinyldihydrolipoamide(m) | mito | 2.3.1.61 | - | -
r0557: Glutaryl-CoA:dihydrolipoamide S-succinyltransferase Lysine degradation EC:2.3.1.61 | Glutaryl-CoA(m) + Dihydrolipoamide(m) ⇌ CoA(m) + S-Glutaryldihydrolipoamide(m) | mito | 2.3.1.61 | - | -
r0604: (S)-2-methylbutanoyl-CoA:enzyme N6-(dihydrolipoyl)lysine S-(2-methylbutanoyl)transferase Valine, leucine and isoleucine degradation EC:2.3.1.168 | 2-Methylbutyryl-CoA(m) + Dihydrolipoamide(m) ⇌ S-(2-Methylbutanoyl)-dihydrolipoamide(m) + CoA(m) | mito | 2.3.1.168 | - | -
r0634 | Acetyl-CoA(m) + Octanoyl-CoA(m) ⇌ CoA(m) + 3-Oxodecanoyl-CoA(m) | mito | - | - | -
r0639 | Lauroyl-CoA(m) + Acetyl-CoA(m) ⇌ CoA(m) + 3-Oxotetradecanoyl-CoA(m) | mito | - | - | -
r0653 | Myristoyl-CoA(m) + Acetyl-CoA(m) ⇌ CoA(m) + 3-Oxopalmitoyl-CoA(m) | mito | - | - | -
r0656: 3-methylbutanoyl-CoA:enzyme N6-(dihydrolipoyl)lysine S-(3-methylbutanoyl)transferase Valine, leucine and isoleucine degradation EC:2.3.1.168 | Isovaleryl-CoA(m) + Dihydrolipoamide(m) ⇌ S-(3-Methylbutanoyl)-dihydrolipoamide(m) + CoA(m) | mito | 2.3.1.168 | - | -
r0724 | Decanoyl-CoA(m) + Acetyl-CoA(m) ⇌ CoA(m) + 3-Oxododecanoyl-CoA(m) | mito | - | - | -
r1480 | CoA(m) + 3-oxopalmitoleoyl-CoA(m) ⇌ Acetyl-CoA(m) + cis-myrist-7-enoyl-CoA(m) | mito | - | - | -
r0322 | HMG-CoA(m) ⇌ Acetyl-CoA(m) + Acetoacetate(m) | mito | - | - | -
r1484 | CoA(m) + 3-oxomyrist-7-enoyl-CoA(m) ⇌ Acetyl-CoA(m) + cis-laur-5-enoyl-CoA(m) | mito | - | - | -
r1482 | FADH2(m) + trans,cis-dodeca-2,5-dienoyl-CoA(m) ⇌ FAD(m) + cis-laur-5-enoyl-CoA(m) | mito | - | - | -
r1471 | FAD(m) + cis-myrist-7-enoyl-CoA(m) ⇌ FADH2(m) + trans,cis-myristo-2,7-dienoyl-CoA(m) | mito | - | - | -
r1473 | FAD(m) + palmitoleoyl-CoA(m) ⇌ FADH2(m) + trans,cis-hexadeca-2,9-dienoyl-CoA(m) | mito | - | - | -
r1475 | H2O(m) + trans,cis-hexadeca-2,9-dienoyl-CoA(m) ⇌ (S)-3-hydroxypalmitoleoyl-CoA(m) | mito | - | - | -
r1483 | H2O(m) + trans,cis-myristo-2,7-dienoyl-CoA(m) ⇌ cis-(3S)-hydroxytetradec-7-enoyl-CoA(m) | mito | - | - | -
r0482 | 3-Hydroxyisobutyrate(m) + NAD+(m) → 2-Methyl-3-oxopropanoate(m) + NADH(m) | mito | - | - | -
r1431 | dADP(m) + mitoOxidizedThioredoxin(m) + H2O(m) → mitoThioredoxin(m) + ADP(m) | mito | - | - | -
r1433 | mitoThioredoxin(m) + NADP+(m) → mitoOxidizedThioredoxin(m) + NADPH(m) | mito | - | - | -
r0791 | (2E)-Hexenoyl-CoA(m) + NADPH(m) ⇌ Hexanoyl-CoA(m) + NADP+(m) | mito | - | - | -
r0246: Glycerol:NADP+ oxidoreductase Glycerolipid metabolism EC:1.1.1.72 EC:1.1.1.2 | Glycerol(m) + NADP+(m) → Glyceraldehyde(m) + NADPH(m) | mito | 1.1.1.2, 1.1.1.21, 1.1.1.372 | - | -
r1432 | dGDP(m) + mitoOxidizedThioredoxin(m) + H2O(m) → mitoThioredoxin(m) + GDP(m) | mito | - | - | -
r1485 | H2O(m) + trans,cis-dodeca-2,5-dienoyl-CoA(m) ⇌ 3(S)-3-hydroxydodecen-(5Z)-oyl-CoA(m) | mito | - | - | -
r0657 | (3Z)-Dodecenoyl-CoA(m) ⇌ (2E)-Dodecenoyl-CoA(m) | mito | - | - | -
r0124 | GTP(m) + OAA(m) → GDP(m) + PEP(m) + CO2(m) | mito | - | - | -
r1109: Citrate oxaloacetate-lyase ((pro-3S)-CH2COO- -->acetate) Citrate cycle (TCA cycle) EC:4.1.3.6 | Citrate(m) ⇌ Acetate(m) + OAA(m) | mito | 4.1.3.6 | - | -
r0670: (S)-3-Methyl-2-oxopentanoate:[dihydrolipoyllysine-residue (2-methylpropanoyl)transferase] lipoyllysine 2-oxidoreductase (decarboxylating, acceptor-2-methylpropanoylating) EC:1.2.4.4 | 2-Oxo-3-methylvalerate(m) + Lipoamide(m) → S-(2-Methylbutanoyl)-dihydrolipoamide(m) + CO2(m) | mito | 1.2.4.4 | - | -
r0386: 4-methyl-2-oxopentanoate:[dihydrolipoyllysine-residue (2-methylpropanoyl)transferase] lipoyllysine 2-oxidoreductase (decarboxylating, acceptor-2-methylpropanoylating) EC:1.2.4.4 | 4-Methyl-2-oxopentanoate(m) + Lipoamide(m) → S-(3-Methylbutanoyl)-dihydrolipoamide(m) + CO2(m) | mito | 1.2.4.4 | - | -
r0384: 2-oxoglutarate:[dihydrolipoyllysine-residue succinyltransferase]-lipoyllysine 2-oxidoreductase (decarboxylating, acceptor-succinylating) EC:1.2.4.2 | AKG(m) + Lipoamide(m) → S-Succinyldihydrolipoamide(m) + CO2(m) | mito | 1.2.4.2 | - | -
r0197 | (R)-Methylmalonyl-CoA(m) ⇌ Succinyl-CoA(m) | mito | - | - | -
r0451: 2-Oxoadipate:lipoamde 2-oxidoreductase(decarboxylating and acceptor-succinylating) Lysine degradation EC:1.2.4.2 | 2-Oxoadipate(m) + Lipoamide(m) → S-Glutaryldihydrolipoamide(m) + CO2(m) | mito | 1.2.4.2 | - | -
r0065 | Malonyl-CoA(p) → Acetyl-CoA(p) + CO2(p) | peroxy | - | - | -
r0270 | ATP(p) + (R)-5-Diphosphomevalonate(p) ⇌ CO2(p) + Isopentenyl-PP(p) + ADP(p) + Pi(p) | peroxy | - | - | -
r0515 | ATP(p) + (R)-Mevalonate(p) ⇌ ADP(p) + (R)-5-Phosphomevalonate(p) | peroxy | - | - | -
r0271 | Isopentenyl-PP(p) ⇌ Dimethylallyl-PP(p) | peroxy | - | - | -
r0373 | Dimethylallyl-PP(p) + Isopentenyl-PP(p) ⇌ PPi(p) + Geranyl-PP(p) | peroxy | - | - | -
r0468 | Isopentenyl-PP(p) + Geranyl-PP(p) ⇌ PPi(p) + Farnesyl-PP(p) | peroxy | - | - | -
r0536 | Acetyl-CoA(p) + L-Carnitine(p) ⇌ CoA(p) + O-Acetylcarnitine(p) | peroxy | - | - | -
r0307 | Palmitoyl-CoA(p) + H2O(p) ⇌ CoA(p) + Palmitate(p) | peroxy | - | - | -
r0635 | Acetyl-CoA(p) + Octanoyl-CoA(p) ⇌ CoA(p) + 3-Oxodecanoyl-CoA(p) | peroxy | - | - | -
r0640 | Lauroyl-CoA(p) + Acetyl-CoA(p) ⇌ CoA(p) + 3-Oxotetradecanoyl-CoA(p) | peroxy | - | - | -
r0654 | Myristoyl-CoA(p) + Acetyl-CoA(p) ⇌ CoA(p) + 3-Oxopalmitoyl-CoA(p) | peroxy | - | - | -
r0725 | Decanoyl-CoA(p) + Acetyl-CoA(p) ⇌ CoA(p) + 3-Oxododecanoyl-CoA(p) | peroxy | - | - | -
r0164 | 2PG(c) ⇌ PEP(c) + H2O(c) | cyto | - | - | -
r0005 | H2O(c) + Dehydroalanine(c) → Pyruvate(c) + NH3(c) | cyto | - | - | -
r0044 | AMP(c) + H2O(c) ⇌ IMP(c) + NH3(c) | cyto | - | - | -
r0077 | ATP(c) + Glutamate(c) + NH3(c) → ADP(c) + Pi(c) + Glutamine(c) | cyto | - | - | -
r0028 | ADP(c) + H2O(c) → AMP(c) + Pi(c) | cyto | - | - | -
r0042 | Pi(c) + PPi(c) + SAM(c) ⇌ ATP(c) + Methionine(c) + H2O(c) | cyto | - | - | -
r0007 | PPi(c) + H2O(c) → 2 Pi(c) | cyto | - | - | -
r0253 | GAP(c) + Pi(c) + NAD+(c) ⇌ 1,3DPG(c) + NADH(c) | cyto | - | - | -
r0023: NADH:Ferricytochrome-B5 Oxidoreductase | NADH(c) + 2 Ferricytochrome_b5(c) ⇌ NAD+(c) + 2 Ferrocytochrome_b5(c) | cyto | - | - | -
r0104 | NAD+(c) + Malate(c) ⇌ OAA(c) + NADH(c) | cyto | - | - | -
r0171 | L-Lactate(c) + NAD+(c) ⇌ Pyruvate(c) + NADH(c) | cyto | - | - | -
r0201 | NAD+(c) + sn-Glycerol-3P(c) ⇌ DHAP(c) + NADH(c) | cyto | - | - | -
r0267: CMP-N-acetylneuraminate,ferrocytochrome-b5:oxygen oxidoreductase (N-acetyl-hydroxylating) Aminosugars metabolism EC:1.14.18.2 | CMP-N-acetylneuraminate(c) + O2(c) + NADH(c) ⇌ CMP-NeuNGc(c) + NAD+(c) + H2O(c) | cyto | - | - | -
r0040 | FAD(c) + H2O(c) → AMP(c) + FMN(c) | cyto | - | - | -
r0030 | ATP(c) + AMP(c) ⇌ 2 ADP(c) | cyto | - | - | -
r0032 | ATP(c) + Dephospho-CoA(c) ⇌ ADP(c) + CoA(c) | cyto | - | - | -
r0037 | ATP(c) + UDP(c) ⇌ ADP(c) + UTP(c) | cyto | - | - | -
r0038 | ATP(c) + UMP(c) ⇌ ADP(c) + UDP(c) | cyto | - | - | -
r0048 | ATP(c) + Adenosine(c) ⇌ ADP(c) + AMP(c) | cyto | - | - | -
r0054 | ADP(c) + PEP(c) → ATP(c) + Pyruvate(c) | cyto | - | - | -
r0041 | ATP(c) + Pyridoxal(c) → ADP(c) + Pyridoxal-P(c) | cyto | - | - | -
r0099 | ATP(c) + GDP(c) ⇌ ADP(c) + GTP(c) | cyto | - | - | -
r0101 | ATP(c) + GMP(c) ⇌ ADP(c) + GDP(c) | cyto | - | - | -
r0136 | ATP(c) + CMP(c) ⇌ ADP(c) + CDP(c) | cyto | - | - | -
r0150 | ATP(c) + CDP(c) ⇌ ADP(c) + CTP(c) | cyto | - | - | -
r0182 | ATP(c) + IDP(c) ⇌ ADP(c) + ITP(c) | cyto | - | - | -
r0203 | ATP(c) + Glycerol(c) ⇌ ADP(c) + sn-Glycerol-3P(c) | cyto | - | - | -
r0252 | ATP(c) + Glyceraldehyde(c) ⇌ ADP(c) + GAP(c) | cyto | - | - | -
r0337 | ATP(c) + 3PG(c) ⇌ ADP(c) + 1,3DPG(c) | cyto | - | - | -
r0376 | ATP(c) + dCMP(c) ⇌ ADP(c) + dCDP(c) | cyto | - | - | -
r0408: ATP:Sedoheptulose 7-phosphate 1-phosphotransferase EC:2.7.1.11 | ATP(c) + Sedoheptulose-7P(c) ⇌ ADP(c) + Sedoheptulose-1,7PP(c) | cyto | - | - | -
r0411 | ATP(c) + dGDP(c) ⇌ ADP(c) + dGTP(c) | cyto | - | - | -
r0428 | ATP(c) + Pyridoxine(c) ⇌ ADP(c) + Pyridoxine-P(c) | cyto | - | - | -
r0471 | dADP(c) + Oxidized_thioredoxin(c) + H2O(c) ⇌ Thioredoxin(c) + ADP(c) | cyto | - | - | -
r0499 | ATP(c) + Deoxyuridine(c) ⇌ ADP(c) + dUMP(c) | cyto | - | - | -
r0528 | ATP(c) + dCDP(c) ⇌ ADP(c) + dCTP(c) | cyto | - | - | -
r0529 | ATP(c) + dUDP(c) ⇌ ADP(c) + dUTP(c) | cyto | - | - | -
r0659 | ATP(c) + 5-Phosphoribosylamine(c) + Glycine(c) ⇌ ADP(c) + Pi(c) + GAR(c) | cyto | - | - | -
r0666 | ATP(c) + 5-Phosphoribosylformylglycinamidine(c) ⇌ ADP(c) + Pi(c) + AIR(c) | cyto | - | - | -
r0687 | ATP(c) + N-Formyl-GAR(c) + Glutamine(c) + H2O(c) ⇌ ADP(c) + Pi(c) + Glutamate(c) + 5-Phosphoribosylformylglycinamidine(c) | cyto | - | - | -
r0705 | ATP(c) + 5-Phosphoribosyl-4-carboxy-5-aminoimidazole(c) + Aspartate(c) ⇌ ADP(c) + Pi(c) + SAICAR(c) | cyto | - | - | -
r1157 | ATP(c) + dGMP(c) ⇌ ADP(c) + dGDP(c) | cyto | - | - | -
r0415 | Inosine(c) + Pi(c) ⇌ Ribose-1P(c) + Hypoxanthine(c) | cyto | - | - | -
r0275 | IMP(c) + PPi(c) ⇌ Hypoxanthine(c) + PRPP(c) | cyto | - | - | -
r0050 | AMP(c) + PPi(c) ⇌ PRPP(c) + Adenine(c) | cyto | - | - | -
r0257 | 5-Phosphoribosylamine(c) + PPi(c) + Glutamate(c) ⇌ Glutamine(c) + PRPP(c) + H2O(c) | cyto | - | - | -
r0045 | AMP(c) + H2O(c) → Pi(c) + Adenosine(c) | cyto | - | - | -
r0418 | Uridine(c) + Pi(c) ⇌ Uracil(c) + Ribose-1P(c) | cyto | - | - | -
r0540 | Pi(c) + Deoxyuridine(c) ⇌ Uracil(c) + 2-Deoxy-D-ribose-1P(c) | cyto | - | - | -
r0459 | Pi(c) + Deoxyguanosine(c) ⇌ Guanine(c) + 2-Deoxy-D-ribose-1P(c) | cyto | - | - | -
r0300 | GMP(c) + PPi(c) ⇌ Guanine(c) + PRPP(c) | cyto | - | - | -
r0379 | Guanine(c) + H2O(c) ⇌ Xanthine(c) + NH3(c) | cyto | - | - | -
r0152 | ATP(c) + UTP(c) + NH3(c) → ADP(c) + Pi(c) + CTP(c) | cyto | - | - | -
r0506 | Pi(c) + Guanosine(c) ⇌ Guanine(c) + Ribose-1P(c) | cyto | - | - | -
r0251 | Ribose-1P(c) ⇌ Ribose-5P(c) | cyto | - | - | -
r0250 | Ribose-5P(c) ⇌ Ribulose-5P(c) | cyto | - | - | -
r0343 | 6-Phospho-D-gluconate(c) + NADP+(c) ⇌ NADPH(c) + CO2(c) + Ribulose-5P(c) | cyto | - | - | -
r0025 | 2 GSH(c) + NADP+(c) ⇌ GSSG(c) + NADPH(c) | cyto | - | - | -
r0058 | Malate(c) + NADP+(c) ⇌ Pyruvate(c) + CO2(c) + NADPH(c) | cyto | - | - | -
r0199 | Glucose-6P(c) + NADP+(c) ⇌ NADPH(c) + Glucono-1,5-lactone-6P(c) | cyto | - | - | -
r0268: Cytidine monophospho-N-acetylneuraminic acid hydroxylase EC:1.14.18.2 | CMP-N-acetylneuraminate(c) + O2(c) + NADPH(c) ⇌ CMP-NeuNGc(c) + H2O(c) + NADP+(c) | cyto | - | - | -
r0049 | PAP(c) + H2O(c) → AMP(c) + Pi(c) | cyto | - | - | -
r0521 | Xanthosine(c) + Pi(c) ⇌ Xanthine(c) + Ribose-1P(c) | cyto | - | - | -
r0551 | Deoxyadenosine(c) + Pi(c) ⇌ 2-Deoxy-D-ribose-1P(c) + Adenine(c) | cyto | - | - | -
r0569 | Pi(c) + Deoxyinosine(c) ⇌ Hypoxanthine(c) + 2-Deoxy-D-ribose-1P(c) | cyto | - | - | -
r1390 | Glycogenin-G4G7(c) + 3 Pi(c) → 3 Glucose-1P(c) + Glycogenin-G4G4(c) | cyto | - | - | - Closed in the default model.
r0094 | UTP(c) + Glucose-1P(c) → PPi(c) + UDP-glucose(c) | cyto | - | - | -
r0158 | ATP(c) + Glutamine(c) + H2O(c) + Aspartate(c) ⇌ AMP(c) + PPi(c) + Glutamate(c) + Asparagine(c) | cyto | - | - | -
r0453 | ATP(c) + Citrulline(c) + Aspartate(c) ⇌ AMP(c) + PPi(c) + Argininosuccinate(c) | cyto | - | - | -
r1238 | Phosphatidate-VLDL-PI-pool(c) + CTP(c) ⇌ CDP-diacylglycerol-VLDL-PI-pool(c) + PPi(c) | cyto | - | - | -
r1197 | CDP-diacylglycerol-VLDL-PI-pool(c) + Inositol(c) ⇌ PI-pool(c) + CMP(c) | cyto | - | - | -
r0134 | CMP(c) + H2O(c) → Cytidine(c) + Pi(c) | cyto | - | - | -
r1393 | Glycogenin-G7(c) + 7 Pi(c) → Glycogenin(c) + 7 Glucose-1P(c) | cyto | - | - | - Closed in the default model.
r0621 | Glucose-1P(c) ⇌ Glucose-6P(c) | cyto | - | - | -
r0192 | Glucose-6P(c) ⇌ Fructose-6P(c) | cyto | - | - | -
r0189 | Glucosamine-6P(c) + H2O(c) ⇌ Fructose-6P(c) + NH3(c) | cyto | - | - | -
r0240 | Threonine(c) ⇌ 2-Oxobutyrate(c) + NH3(c) | cyto | - | - | -
r0241 | H2O(c) + L-Cystathionine(c) ⇌ Cysteine(c) + NH3(c) + 2-Oxobutyrate(c) | cyto | - | - | -
r0286 | Histidine(c) ⇌ Urocanate(c) + NH3(c) | cyto | - | - | -
r0346 | H2O(c) + Adenosine(c) ⇌ Inosine(c) + NH3(c) | cyto | - | - | -
r0374 | dCMP(c) + H2O(c) ⇌ dUMP(c) + NH3(c) | cyto | - | - | -
r0419 | Cytidine(c) + H2O(c) ⇌ Uridine(c) + NH3(c) | cyto | - | - | -
r0449 | 2-Oxoadipate(c) + NH3(c) + NADP+(c) ⇌ 2-Aminomuconate(c) + NADPH(c) + H2O(c) | cyto | - | - | -
r0052 | cAMP(c) + H2O(c) → AMP(c) | cyto | - | - | -
r0053 | SAH(c) + H2O(c) ⇌ Adenosine(c) + Homocysteine(c) | cyto | - | - | -
r0232 | 5-Methyl-THF(c) + Homocysteine(c) ⇌ THF(c) + Methionine(c) | cyto | - | - | -
r1092 | 63 Alanine(c) + 27 Arginine(c) + 35 Cysteine(c) + 13 Glycine(c) + 16 Histidine(c) + 9 Isoleucine(c) + 64 Leucine(c) + 7 Methionine(c) + 35 Phenylalanine(c) + 24 Proline(c) + 28 Serine(c) + 29 Threonine(c) + 2 Tryptophan(c) + 19 Tyrosine(c) + 43 Valine(c) + 62 Glutamate(c) + 20 Glutamine(c) + 2436 ATP(c) + 2436 H2O(c) + 17 Asparagine(c) + 36 Aspartate(c) + 60 Lysine(c) → Albumin(c) + 609 AMP(c) + 609 PPi(c) + 1827 ADP(c) + 1827 Pi(c) | cyto | - | - | -
r1333 | Albumin(c) + 304 ATP(c) + 304 H2O(c) → 64 Leucine(c) + 20 Glutamine(c) + 63 Alanine(c) + 27 Arginine(c) + 16 Histidine(c) + 9 Isoleucine(c) + 2 Tryptophan(c) + 43 Valine(c) + 304 ADP(c) + 304 Pi(c) + 62 Glutamate(c) + 35 Cysteine(c) + 13 Glycine(c) + 7 Methionine(c) + 35 Phenylalanine(c) + 24 Proline(c) + 28 Serine(c) + 29 Threonine(c) + 19 Tyrosine(c) + 17 Asparagine(c) + 36 Aspartate(c) + 60 Lysine(c) | cyto | - | - | -
r0080 | Alanine(c) + AKG(c) ⇌ Pyruvate(c) + Glutamate(c) | cyto | - | - | -
r0160 | Serine(c) + Pyruvate(c) → Hydroxypyruvate(c) + Alanine(c) | cyto | - | - | -
r0563 | H2O(c) + 3-Hydroxy-L-kynurenine(c) ⇌ 3-Hydroxyanthranilate(c) + Alanine(c) | cyto | - | - | -
r1093 | 34 Alanine(c) + 16 Arginine(c) + 3 Cysteine(c) + 16 Glycine(c) + 9 Histidine(c) + 20 Isoleucine(c) + 59 Leucine(c) + 14 Methionine(c) + 25 Phenylalanine(c) + 16 Proline(c) + 30 Serine(c) + 29 Threonine(c) + 3 Tryptophan(c) + 9 Tyrosine(c) + 24 Valine(c) + 17 Glutamine(c) + 29 Glutamate(c) + 1692 ATP(c) + 1692 H2O(c) + 19 Asparagine(c) + 25 Aspartate(c) + 26 Lysine(c) → 423 AMP(c) + 423 PPi(c) + 1269 ADP(c) + 1269 Pi(c) + Antichymotrypsin(c) | cyto | - | - | -
r1335 | 211 ATP(c) + 211 H2O(c) + Antichymotrypsin(c) → 20 Isoleucine(c) + 59 Leucine(c) + 14 Methionine(c) + 34 Alanine(c) + 16 Arginine(c) + 9 Histidine(c) + 3 Tryptophan(c) + 24 Valine(c) + 211 ADP(c) + 211 Pi(c) + 17 Glutamine(c) + 29 Glutamate(c) + 3 Cysteine(c) + 16 Glycine(c) + 25 Phenylalanine(c) + 16 Proline(c) + 30 Serine(c) + 29 Threonine(c) + 9 Tyrosine(c) + 19 Asparagine(c) + 25 Aspartate(c) + 26 Lysine(c) | cyto | - | - | -
r0109 | AKG(c) + Aspartate(c) ⇌ OAA(c) + Glutamate(c) | cyto | - | - | -
r0183 | Tyrosine(c) + AKG(c) ⇌ 4-Hydroxyphenylpyruvate(c) + Glutamate(c) | cyto | - | - | -
r0212 | ATP(c) + Glutamate(c) + Cysteine(c) → ADP(c) + Pi(c) + gamma-Glutamyl-cysteine(c) | cyto | - | - | -
r0131 | ATP(c) + gamma-Glutamyl-cysteine(c) + Glycine(c) → ADP(c) + Pi(c) + GSH(c) | cyto | - | - | -
r0087 | H2O2(c) + 2 GSH(c) → GSSG(c) + 2 H2O(c) | cyto | - | - | -
r0061 | Acetyl-CoA(c) + H2O(c) → CoA(c) + Acetate(c) | cyto | - | - | -
r0069 | 2 Acetyl-CoA(c) ⇌ CoA(c) + Acetoacetyl-CoA(c) | cyto | - | - | -
r0108 | ATP(c) + Citrate(c) + CoA(c) → ADP(c) + Pi(c) + Acetyl-CoA(c) + OAA(c) | cyto | - | - | -
r0184 | ATP(c) + Acetyl-CoA(c) + HCO3-(c) → ADP(c) + Pi(c) + Malonyl-CoA(c) | cyto | - | - | -
r0063 | Malonyl-CoA(c) → Acetyl-CoA(c) + CO2(c) | cyto | - | - | -
r0082: Oxalosuccinate:NADP+ oxidoreductase (decarboxylating) Citrate cycle (TCA cycle) EC:1.1.1.42 | Oxalosuccinate(c) ⇌ AKG(c) + CO2(c) | cyto | 1.1.1.42 | - | -
r0128 | Aspartate(c) ⇌ beta-Alanine(c) + CO2(c) | cyto | - | - | -
r0313 | Serine(c) + Palmitoyl-CoA(c) ⇌ 3-Dehydrosphinganine(c) + CoA(c) + CO2(c) | cyto | - | - | -
r0367 | Acetyl-CoA(c) + ACP(c) ⇌ CoA(c) + Acetyl-ACP(c) | cyto | - | - | -
r0369 | ACP(c) + Malonyl-CoA(c) ⇌ CoA(c) + Malonyl-ACP(c) | cyto | - | - | -
r0435 | Palmitoyl-CoA(c) + L-Carnitine(c) ⇌ CoA(c) + L-Palmitoylcarnitine(c) | cyto | - | - | -
r0442 | Arachidonyl-CoA(c) + L-Carnitine(c) ⇌ CoA(c) + Arachidonyl-Carnitine(c) | cyto | - | - | -
r0461 | HMG-CoA(c) + CoA(c) ⇌ Acetyl-CoA(c) + H2O(c) + Acetoacetyl-CoA(c) | cyto | - | - | -
r0076 | ATP(c) + 2 H2O(c) + 5-Oxoproline(c) → ADP(c) + Pi(c) + Glutamate(c) | cyto | - | - | -
r0518 | Glutamate(c) + 5-Formiminotetrahydrofolate(c) ⇌ THF(c) + N-Formimino-L-glutamate(c) | cyto | - | - | -
r0228 | THF(c) + Formate(c) + ATP(c) → ADP(c) + Pi(c) + 10-Formyl-THF(c) | cyto | - | - | -
r0227 | 10-Formyl-THF(c) + H2O(c) + NADP+(c) → THF(c) + CO2(c) + NADPH(c) | cyto | - | - | -
r0293 | 5,10-Methylene-THF(c) + NADP+(c) ⇌ 5,10-Methenyl-THF(c) + NADPH(c) | cyto | - | - | -
r0296 | 5-Methyl-THF(c) + NADP+(c) ⇌ 5,10-Methylene-THF(c) + NADPH(c) | cyto | - | - | -
r0327 | Glycerate(c) + NADP+(c) ⇌ Hydroxypyruvate(c) + NADPH(c) | cyto | - | - | -
r0422: Isocitrate:NADP+ oxidoreductase (decarboxylating) Citrate cycle (TCA cycle) EC:1.1.1.42 | Isocitrate(c) + NADP+(c) ⇌ Oxalosuccinate(c) + NADPH(c) | cyto | 1.1.1.42 | - | -
r0455 | Kynurenine(c) + O2(c) + NADPH(c) ⇌ H2O(c) + 3-Hydroxy-L-kynurenine(c) + NADP+(c) | cyto | - | - | -
r0090 | Pyridoxamine-P(c) + H2O(c) + O2(c) → H2O2(c) + Pyridoxal-P(c) + NH3(c) | cyto | - | - | -
r0524 | 5-Formiminotetrahydrofolate(c) ⇌ 5,10-Methenyl-THF(c) + NH3(c) | cyto | - | - | -
r0550 | Deoxyadenosine(c) + H2O(c) ⇌ Deoxyinosine(c) + NH3(c) | cyto | - | - | -
r0371 | 5,10-Methenyl-THF(c) + H2O(c) ⇌ 10-Formyl-THF(c) | cyto | - | - | -
r0677 | 10-Formyl-THF(c) + GAR(c) ⇌ THF(c) + N-Formyl-GAR(c) | cyto | - | - | -
r0230 | 5,10-Methylene-THF(c) + Glycine(c) + H2O(c) ⇌ THF(c) + Serine(c) | cyto | - | - | -
r0161 | Serine(c) → H2O(c) + Dehydroalanine(c) | cyto | - | - | -
r0114 | UDP-N-acetylglucosamine(c) + H2O(c) ⇌ N-Acetyl-D-mannosamine(c) + UDP(c) | cyto | - | - | -
r0409: UTP:Sedoheptulose 7-phosphate 1-phosphotransferase EC:2.7.1.11 | UTP(c) + Sedoheptulose-7P(c) ⇌ UDP(c) + Sedoheptulose-1,7PP(c) | cyto | - | - | -
r0407: Sedoheptulose 1,7-bisphosphate D-glyceraldehyde-3-phosphate-lyase Carbon fixation EC:4.1.2.13 | Sedoheptulose-1,7PP(c) ⇌ DHAP(c) + Erythrose-4P(c) | cyto | - | - | -
r0243 | GAP(c) ⇌ DHAP(c) | cyto | - | - | -
r0256 | Fructose-1,6PP(c) ⇌ DHAP(c) + GAP(c) | cyto | - | - | -
r0254 | 2-Deoxy-D-ribose-5P(c) ⇌ GAP(c) + Acetaldehyde(c) | cyto | - | - | -
r0176 | Acetaldehyde(c) + NAD+(c) + H2O(c) → Acetate(c) + NADH(c) | cyto | - | - | -
r0558: Gentisate aldehyde:NAD+ oxidoreductase Tyrosine metabolism EC:1.2.1.29 | Gentisate_aldehyde(c) + NAD+(c) + H2O(c) ⇌ 2,5-Dihydroxybenzoate(c) + NADH(c) | cyto | 1.2.1.29, 1.2.3.1 | - | -
r0594 | 2-Aminoadipate_6-semialdehyde(c) + NAD+(c) + H2O(c) ⇌ NADH(c) + L-2-Aminoadipate(c) | cyto | - | - | -
r0645 | 2-Aminomuconate_semialdehyde(c) + NAD+(c) + H2O(c) ⇌ 2-Aminomuconate(c) + NADH(c) | cyto | - | - | -
r1465 | 2 H2O(c) + NAD+(c) + Oleoyl-CoA(c) ⇌ NADH(c) + O2(c) + Stearoyl-CoA(c) | cyto | - | - | -
r1469 | Linoleoyl-CoA(c) + NADH(c) + O2(c) ⇌ gamma-Linolenoyl-CoA(c) + H2O(c) + NAD+(c) | cyto | - | - | -
r0132 | PAPS(c) + H2O(c) → Adenylyl_sulfate(c) + Pi(c) | cyto | - | - | -
r0154 | ATP(c) + UTP(c) + Glutamine(c) + H2O(c) → ADP(c) + Pi(c) + Glutamate(c) + CTP(c) | cyto | - | - | -
r0663 | 3-Phosphoserine(c) + AKG(c) ⇌ 3-Phosphonooxypyruvate(c) + Glutamate(c) | cyto | - | - | -
r1094 | 26 Alanine(c) + 7 Arginine(c) + 3 Cysteine(c) + 24 Glycine(c) + 13 Histidine(c) + 20 Isoleucine(c) + 51 Leucine(c) + 10 Methionine(c) + 27 Phenylalanine(c) + 19 Proline(c) + 25 Serine(c) + 30 Threonine(c) + 3 Tryptophan(c) + 6 Tyrosine(c) + 27 Valine(c) + 18 Glutamine(c) + 32 Glutamate(c) + 1672 ATP(c) + 1672 H2O(c) + 19 Asparagine(c) + 24 Aspartate(c) + 34 Lysine(c) → Antitrypsin(c) + 418 AMP(c) + 418 PPi(c) + 1254 ADP(c) + 1254 Pi(c) | cyto | - | - | -
r1337 | 209 ATP(c) + 209 H2O(c) + Antitrypsin(c) → 20 Isoleucine(c) + 51 Leucine(c) + 10 Methionine(c) + 26 Alanine(c) + 7 Arginine(c) + 13 Histidine(c) + 3 Tryptophan(c) + 27 Valine(c) + 209 ADP(c) + 209 Pi(c) + 18 Glutamine(c) + 32 Glutamate(c) + 3 Cysteine(c) + 24 Glycine(c) + 27 Phenylalanine(c) + 19 Proline(c) + 25 Serine(c) + 30 Threonine(c) + 6 Tyrosine(c) + 19 Asparagine(c) + 24 Aspartate(c) + 34 Lysine(c) | cyto | - | - | -
r1095 | 275 Alanine(c) + 150 Arginine(c) + 25 Cysteine(c) + 207 Glycine(c) + 115 Histidine(c) + 285 Isoleucine(c) + 533 Leucine(c) + 79 Methionine(c) + 224 Phenylalanine(c) + 171 Proline(c) + 392 Serine(c) + 300 Threonine(c) + 37 Tryptophan(c) + 151 Tyrosine(c) + 252 Valine(c) + 230 Glutamine(c) + 298 Glutamate(c) + 18244 ATP(c) + 18244 H2O(c) + 247 Asparagine(c) + 233 Aspartate(c) + 357 Lysine(c) → ApoB100(c) + 4561 AMP(c) + 4561 PPi(c) + 13683 ADP(c) + 13683 Pi(c) | cyto | - | - | -
r1341 | 2280 ATP(c) + 2280 H2O(c) + ApoB100(c) → 285 Isoleucine(c) + 533 Leucine(c) + 79 Methionine(c) + 275 Alanine(c) + 150 Arginine(c) + 115 Histidine(c) + 37 Tryptophan(c) + 252 Valine(c) + 2280 ADP(c) + 2280 Pi(c) + 230 Glutamine(c) + 298 Glutamate(c) + 25 Cysteine(c) + 207 Glycine(c) + 224 Phenylalanine(c) + 171 Proline(c) + 392 Serine(c) + 300 Threonine(c) + 151 Tyrosine(c) + 247 Asparagine(c) + 233 Aspartate(c) + 357 Lysine(c) | cyto | - | - | -
r1096 | 11 Alanine(c) + 2 Cysteine(c) + 5 Glutamate(c) + 3 Phenylalanine(c) + 6 Glycine(c) + Histidine(c) + 4 Isoleucine(c) + 20 Leucine(c) + 5 Methionine(c) + 9 Proline(c) + 7 Glutamine(c) + 9 Arginine(c) + 8 Serine(c) + 6 Threonine(c) + 11 Valine(c) + 4 Tyrosine(c) + 496 ATP(c) + 496 H2O(c) + 8 Aspartate(c) + 4 Lysine(c) + Asparagine(c) → Apo-ACP(c) + 124 AMP(c) + 124 PPi(c) + 372 ADP(c) + 372 Pi(c) | cyto | - | - | -